One subsystem of AGORA2 Salmonella enterica subsp enterica serovar Heidelberg str 41566, a genome-scale metabolic model of Salmonella enterica subsp enterica serovar Heidelberg str 41566, version 2.01: 9 reactions and 15 genes.

1. 2-Dehydro-3-deoxy-L-arabinonate hydro-lyase, EC 4.2.1.43
   2-Dehydro-3-deoxy-L-pentonate → 2,5-Dioxopentanoate + H2O  (cytosol)
   Genes: WP_000048160.1 or SEEH1566_RS42010

2. L-ascorbate 6-phosphate lactonase, EC 3.1.1.-
   L-ascorbate-6-phosphate + H2O → 3-keto-L-gulonate-6-phosphate + H+  (cytosol)
   Genes: SEEH1566_RS45005

3. galactarate dehydratase, EC 4.2.1.42
   D-Galactarate → 5-Dehydro-4-deoxy-D-glucarate + H2O  (cytosol)
   Genes: (SEEH1566_RS31540 or WP_000739137.1) or (WP_000697840.1 or SEEH1566_RS41950 or WP_000822143.1 or SEEH1566_RS40755)

4. 5-Dehydro-4-deoxy-D-glucarate hydro-lyase (decarboxylating), irreversible
   5-Dehydro-4-deoxy-D-glucarate + H+ → 2,5-Dioxopentanoate + CO2 + H2O  (cytosol)
   Genes: WP_000565905.1

5. 5-dehydro-4-deoxyglucarate aldolase, EC 4.1.2.20
   5-Dehydro-4-deoxy-D-glucarate → 2-Hydroxy-3-oxopropanoate + Pyruvate  (cytosol)
   Genes: SEEH1566_RS31545

6. 2-dehydro-3-deoxyglucarate aldolase (EC 4.1.2.20)
   2-Hydroxy-3-oxopropanoate + Pyruvate ⇌ 2-Dehydro-3-deoxy-D-glucarate  (cytosol)
   Genes: SEEH1566_RS31545

7. glucarate dehydratase, EC 4.2.1.40
   D-glucarate(2-) → 5-Dehydro-4-deoxy-D-glucarate + H2O  (cytosol)
   Genes: WP_000107113.1 or SEEH1566_RS25900 or WP_071526805.1

8. D-glucarate hydro-lyase, EC 4.2.1.40
   D-glucarate(2-) → 2-Dehydro-3-deoxy-D-glucarate + H2O  (cytosol)
   Genes: WP_000107113.1 or WP_071526805.1 or SEEH1566_RS25900

9. L-Gulono-1,4-lactone lactonohydrolase
   L-gulono-1,4-lactone + H2O ⇌ L-gulonate + H+  (cytosol)
   Genes: WP_000560527.1

Subsystem: Ascorbate and aldarate metabolism